# Cardiolipin Biosynthesis CL(16:1(9Z)/16:0/18:2(9Z,12Z)/18:2(9Z,11Z)) (SMP0209604)

Organism: Homo sapiens
Category: Metabolite Pathway / Metabolic

## Reactions among these elements
1. Cytidine triphosphate + PA(16:1(9Z)/16:0) => Pyrophosphate + CDP-DG(16:1(9Z)/16:0); enzyme: Phosphatidate cytidylyltransferase 2 (CDS2)
2. Dihydroxyacetone phosphate + NADH => Glycerol 3-phosphate + NAD; enzyme: Glycerol-3-phosphate dehydrogenase [NAD(+)], cytoplasmic (GPD1)
3. CDP-DG(16:1(9Z)/16:0) + Glycerol 3-phosphate => PGP(16:1(9Z)/16:0) + Cytidine monophosphate; enzyme: CDP-diacylglycerol--glycerol-3-phosphate 3-phosphatidyltransferase, mitochondrial (PGS1)

## Proteins
Glycerol-3-phosphate dehydrogenase [NAD(+)], cytoplasmic (GPD1, P21695); 1-Acyl-sn-glycerol-3-phosphate acyltransferase epsilon (AGPAT5, Q9NUQ2); Phosphatidate cytidylyltransferase 2 (CDS2, O95674); CDP-diacylglycerol--glycerol-3-phosphate 3-phosphatidyltransferase, mitochondrial (PGS1, Q32NB8); Phosphatidylglycerophosphatase and protein-tyrosine phosphatase 1 (PTPMT1, Q8WUK0); Cardiolipin synthase (CRLS1, Q9UJA2); Glycerol-3-phosphate acyltransferase

## Genes in the diagram
GPAM

## Metabolites
CDP-DG(16:1(9Z)/16:0); Coenzyme A; Cytidine monophosphate; Cytidine triphosphate; Dihydroxyacetone phosphate; Glycerol 3-phosphate; Hydrogen Ion; LysoPA(16:1(9Z)/0:0); NAD; NADH; PA(16:1(9Z)/16:0); PG(16:0/16:0); PGP(16:1(9Z)/16:0); Phosphate; Pyrophosphate; Water

## Summary
Cardiolipin (CL) is an important component of the inner mitochondrial membrane where it constitutes about 20% of the total lipid composition. It is essential for the optimal function of numerous enzymes that are involved in mitochondrial energy metabolism (Wikipedia). Cardiolipin biosynthesis occurs mainly in the mitochondria, but there also exists an alternative synthesis route for CDP-diacylglycerol that takes place in the endoplasmic reticulum. This second route may supplement this pathway. All membrane-localized enzymes are coloured dark green in the image. First, dihydroxyacetone phosphate (or glycerone phosphate) from glycolysis is used by the cytosolic enzyme glycerol-3-phosphate dehydrogenase [NAD(+)] to synthesize sn-glycerol 3-phosphate. Second, the mitochondrial outer membrane enzyme glycerol-3-phosphate acyltransferase esterifies an acyl-group to the sn-1 position of sn-glycerol 3-phosphate to form 1-acyl-sn-glycerol 3-phosphate (lysophosphatidic acid or LPA). Third, the enzyme 1-acyl-sn-glycerol-3-phosphate acyltransferase converts LPA into phosphatidic acid (PA or 1,2-diacyl-sn-glycerol 3-phosphate) by esterifying an acyl-group to the sn-2 position of the glycerol backbone. PA is then transferred to the inner mitochondrial membrane to continue cardiolipin synthesis. Fourth, magnesium-dependent phosphatidate cytidylyltransferase catalyzes the conversion of PA into CDP-diacylglycerol. Fifth, CDP-diacylglycerol--glycerol-3-phosphate 3-phosphatidyltransferase synthesizes phosphatidylglycerophosphate (PGP). Sixth, phosphatidylglycerophosphatase and protein-tyrosine phosphatase dephosphorylates PGP to form phosphatidylglycerol (PG). Last, cardiolipin synthase catalyzes the synthesis of cardiolipin by transferring a phosphatidyl group from a second CDP-diacylglycerol to PG. It requires a divalent metal cation cofactor.

## References
PMID 16678169, PMID 21173190, PMID 22409430, PMID 18238778, PMID 24549054, PMID 7772607, PMID 14702039, PMID 17974005